# Biosynthesis of amino acids - Mycolicibacterium brumae
KEGG pathway mbrm01230
Organism: Mycolicibacterium brumae (Prokaryotes > Bacteria > Actinomycetota > Mycolicibacterium)
Genes are placed on KEGG's reference pathway by orthology. The organism may not use every step.
Only part of this genome's gene assignments is listed here.
Class: Pathway map

This map presents a modular architecture of the biosynthesis pathways of twenty amino acids, which may be viewed as consisting of the core part and its extensions. The core part is the KEGG module for conversion of three-carbon compounds from glyceraldehyde-3P to pyruvate, together with the pathways around serine and glycine. This KEGG module is the most conserved one in the KEGG MODULE database and is found in almost all the completely sequenced genomes. The extensions are the pathways containing the reaction modules RM001, RM033, RM032, and RM002 for biosynthesis of branched-chain amino acids (left) and basic amino acids (bottom), and the pathways for biosynthesis of histidine and aromatic amino acids (top right). It is interesting to note that the so-called essential amino acids that cannot be synthesized in human and other organisms generally appear in these extensions. Furthermore, the bottom extension of basic amino acids appears to be most divergent containing multiple pathways for lysine biosynthesis and multiple gene sets for arginine biosynthesis.

## Valine/isoleucine biosynthesis, pyruvate => valine / 2-oxobutanoate => isoleucine (module M00019, complete in this genome)
1. Pyruvate => (S)-2-Acetolactate. (S)-2-Acetolactate + CO2 <=> 2 Pyruvate (R00226, EC 2.2.1.6). Catalysed by acetolactate synthase I/II/III large subunit: L2Z93_000395, L2Z93_001077, L2Z93_002852, L2Z93_003524; acetolactate synthase I/III small subunit: ilvN (L2Z93_001078).
2. (S)-2-Acetolactate <=> 3-Hydroxy-3-methyl-2-oxobutanoic acid (R05071, EC 1.1.1.86). Catalysed by ketol-acid reductoisomerase: ilvC (L2Z93_001079).
3. 3-Hydroxy-3-methyl-2-oxobutanoic acid => (R)-2,3-Dihydroxy-3-methylbutanoate. (R)-2,3-Dihydroxy-3-methylbutanoate + NADP+ <=> 3-Hydroxy-3-methyl-2-oxobutanoic acid + NADPH + H+ (R04440, EC 1.1.1.86). Catalysed by ketol-acid reductoisomerase: ilvC.
  Alternative to steps 2-3: (S)-2-Acetolactate => (R)-2,3-Dihydroxy-3-methylbutanoate. (R)-2,3-Dihydroxy-3-methylbutanoate + NADP+ <=> (S)-2-Acetolactate + NADPH + H+ (R04439, EC 1.1.1.86). Catalysed by ketol-acid reductoisomerase: ilvC.
4. (R)-2,3-Dihydroxy-3-methylbutanoate => 3-Methyl-2-oxobutanoic acid. (R)-2,3-Dihydroxy-3-methylbutanoate <=> 3-Methyl-2-oxobutanoic acid + H2O (R04441, EC 4.2.1.9). Catalysed by dihydroxy-acid dehydratase: ilvD (L2Z93_003648).
5. 3-Methyl-2-oxobutanoic acid <=> L-Valine. L-Valine + 2-Oxoglutarate <=> 3-Methyl-2-oxobutanoic acid + L-Glutamate (R01214, EC 2.6.1.42). Catalysed by branched-chain amino acid aminotransferase: L2Z93_001391.
6. New starting compound: 2-Oxobutanoate => (S)-2-Aceto-2-hydroxybutanoate. Pyruvate + 2-Oxobutanoate <=> (S)-2-Aceto-2-hydroxybutanoate + CO2 (R08648, EC 2.2.1.6). Catalysed by acetolactate synthase I/II/III large subunit: L2Z93_000395, L2Z93_001077, L2Z93_002852, L2Z93_003524; acetolactate synthase I/III small subunit: ilvN.
7. (S)-2-Aceto-2-hydroxybutanoate <=> (R)-3-Hydroxy-3-methyl-2-oxopentanoate (R05069, EC 1.1.1.86). Catalysed by ketol-acid reductoisomerase: ilvC.
8. (R)-3-Hydroxy-3-methyl-2-oxopentanoate => (R)-2,3-Dihydroxy-3-methylpentanoate. (R)-2,3-Dihydroxy-3-methylpentanoate + NADP+ <=> (R)-3-Hydroxy-3-methyl-2-oxopentanoate + NADPH + H+ (R05068, EC 1.1.1.86). Catalysed by ketol-acid reductoisomerase: ilvC.
9. (R)-2,3-Dihydroxy-3-methylpentanoate => (S)-3-Methyl-2-oxopentanoic acid. (R)-2,3-Dihydroxy-3-methylpentanoate <=> (S)-3-Methyl-2-oxopentanoic acid + H2O (R05070, EC 4.2.1.9). Catalysed by dihydroxy-acid dehydratase: ilvD.
10. (S)-3-Methyl-2-oxopentanoic acid <=> L-Isoleucine. L-Isoleucine + 2-Oxoglutarate <=> (S)-3-Methyl-2-oxopentanoic acid + L-Glutamate (R02199, EC 2.6.1.42). Catalysed by branched-chain amino acid aminotransferase: L2Z93_001391.

## Lysine biosynthesis, succinyl-DAP pathway, aspartate => lysine (module M00016, complete in this genome)
1. L-Aspartate => 4-Phospho-L-aspartate. Reaction R00480.
2. 4-Phospho-L-aspartate => L-Aspartate 4-semialdehyde. L-Aspartate 4-semialdehyde + Orthophosphate + NADP+ <=> 4-Phospho-L-aspartate + NADPH + H+ (R02291, EC 1.2.1.11). Catalysed by aspartate-semialdehyde dehydrogenase: L2Z93_000230.
3. L-Aspartate 4-semialdehyde => (2S,4S)-4-Hydroxy-2,3,4,5-tetrahydrodipicolinate. L-Aspartate 4-semialdehyde + Pyruvate <=> (2S,4S)-4-Hydroxy-2,3,4,5-tetrahydrodipicolinate + H2O (R10147, EC 4.3.3.7). Catalysed by 4-hydroxy-tetrahydrodipicolinate synthase: L2Z93_000456.
4. (2S,4S)-4-Hydroxy-2,3,4,5-tetrahydrodipicolinate => 2,3,4,5-Tetrahydrodipicolinate. 2,3,4,5-Tetrahydrodipicolinate + NAD+ + H2O <=> (2S,4S)-4-Hydroxy-2,3,4,5-tetrahydrodipicolinate + NADH + H+ (R04198, EC 1.17.1.8). Catalysed by 4-hydroxy-tetrahydrodipicolinate reductase: dapB (L2Z93_002392). Alternatively: 2,3,4,5-Tetrahydrodipicolinate + NADP+ + H2O <=> (2S,4S)-4-Hydroxy-2,3,4,5-tetrahydrodipicolinate + NADPH + H+ (R04199, EC 1.17.1.8). Catalysed by 4-hydroxy-tetrahydrodipicolinate reductase: dapB.
5. 2,3,4,5-Tetrahydrodipicolinate => N-Succinyl-2-L-amino-6-oxoheptanedioate. Succinyl-CoA + 2,3,4,5-Tetrahydrodipicolinate + H2O <=> CoA + N-Succinyl-2-L-amino-6-oxoheptanedioate (R04365, EC 2.3.1.117). Catalysed by 2,3,4,5-tetrahydropyridine-2,6-dicarboxylate N-succinyltransferase: dapD (L2Z93_000886).
6. N-Succinyl-2-L-amino-6-oxoheptanedioate => N-Succinyl-LL-2,6-diaminoheptanedioate. N-Succinyl-LL-2,6-diaminoheptanedioate + 2-Oxoglutarate <=> N-Succinyl-2-L-amino-6-oxoheptanedioate + L-Glutamate (R04475, EC 2.6.1.17). Catalysed by acetylornithine/N-succinyldiaminopimelate aminotransferase: L2Z93_001955; N-succinyldiaminopimelate aminotransferase: L2Z93_000589.
7. N-Succinyl-LL-2,6-diaminoheptanedioate => LL-2,6-Diaminoheptanedioate. N-Succinyl-LL-2,6-diaminoheptanedioate + H2O <=> Succinate + LL-2,6-Diaminoheptanedioate (R02734, EC 3.5.1.18). Catalysed by succinyl-diaminopimelate desuccinylase: dapE (L2Z93_000887).
8. LL-2,6-Diaminoheptanedioate <=> meso-2,6-Diaminoheptanedioate (R02735, EC 5.1.1.7). Catalysed by diaminopimelate epimerase: dapF (L2Z93_002348).
9. meso-2,6-Diaminoheptanedioate => L-Lysine. meso-2,6-Diaminoheptanedioate <=> L-Lysine + CO2 (R00451, EC 4.1.1.20). Catalysed by diaminopimelate decarboxylase: lysA (L2Z93_000990).

## Histidine biosynthesis, PRPP => histidine (module M00026, complete in this genome)
1. 5-Phospho-alpha-D-ribose 1-diphosphate => 1-(5-Phospho-D-ribosyl)-ATP. 1-(5-Phospho-D-ribosyl)-ATP + Diphosphate <=> ATP + 5-Phospho-alpha-D-ribose 1-diphosphate (R01071, EC 2.4.2.17). Catalysed by ATP phosphoribosyltransferase: hisG (L2Z93_001549).
2. 1-(5-Phospho-D-ribosyl)-ATP => Phosphoribosyl-AMP. Reaction R04035.
3. Phosphoribosyl-AMP => 5-(5-Phospho-D-ribosylaminoformimino)-1-(5-phosphoribosyl)-imidazole-4-carboxamide. Phosphoribosyl-AMP + H2O <=> 5-(5-Phospho-D-ribosylaminoformimino)-1-(5-phosphoribosyl)-imidazole-4-carboxamide (R04037, EC 3.5.4.19). Catalysed by phosphoribosyl-AMP cyclohydrolase: hisI (L2Z93_002048).
4. 5-(5-Phospho-D-ribosylaminoformimino)-1-(5-phosphoribosyl)-imidazole-4-carboxamide <=> N-(5'-Phospho-D-1'-ribulosylformimino)-5-amino-1-(5''-phospho-D-ribosyl)-4-imidazolecarboxamide (R04640, EC 5.3.1.16). Catalysed by phosphoribosyl isomerase A: priA (L2Z93_002051).
5. N-(5'-Phospho-D-1'-ribulosylformimino)-5-amino-1-(5''-phospho-D-ribosyl)-4-imidazolecarboxamide => D-erythro-1-(Imidazol-4-yl)glycerol 3-phosphate. N-(5'-Phospho-D-1'-ribulosylformimino)-5-amino-1-(5''-phospho-D-ribosyl)-4-imidazolecarboxamide + L-Glutamine <=> D-erythro-1-(Imidazol-4-yl)glycerol 3-phosphate + 1-(5'-Phosphoribosyl)-5-amino-4-imidazolecarboxamide + L-Glutamate (R04558, EC 4.3.2.10). Catalysed by imidazole glycerol-phosphate synthase subunit HisF: hisF (L2Z93_002049); imidazole glycerol-phosphate synthase subunit HisH: hisH (L2Z93_002052).
6. D-erythro-1-(Imidazol-4-yl)glycerol 3-phosphate => 3-(Imidazol-4-yl)-2-oxopropyl phosphate. D-erythro-1-(Imidazol-4-yl)glycerol 3-phosphate <=> 3-(Imidazol-4-yl)-2-oxopropyl phosphate + H2O (R03457, EC 4.2.1.19). Catalysed by imidazoleglycerol-phosphate dehydratase: hisB (L2Z93_002053).
7. 3-(Imidazol-4-yl)-2-oxopropyl phosphate => L-Histidinol phosphate. L-Histidinol phosphate + 2-Oxoglutarate <=> 3-(Imidazol-4-yl)-2-oxopropyl phosphate + L-Glutamate (R03243, EC 2.6.1.9). Catalysed by histidinol-phosphate aminotransferase: L2Z93_000131, L2Z93_002054.
8. L-Histidinol phosphate => L-Histidinol. L-Histidinol phosphate + H2O <=> L-Histidinol + Orthophosphate (R03013, EC 3.1.3.15). Catalysed by histidinol-phosphatase: hisN (L2Z93_002741).
9. L-Histidinol => L-Histidinal. L-Histidinol + NAD+ <=> L-Histidinal + NADH + H+ (R03012, EC 1.1.1.23). Catalysed by histidinol dehydrogenase: hisD (L2Z93_002055).
10. L-Histidinal => L-Histidine. L-Histidinal + H2O + NAD+ <=> L-Histidine + NADH + H+ (R01163, EC 1.1.1.23). Catalysed by histidinol dehydrogenase: hisD.

## Shikimate pathway, phosphoenolpyruvate + erythrose-4P => chorismate (module M00022, complete in this genome)
1. Phosphoenolpyruvate + D-Erythrose 4-phosphate => 2-Dehydro-3-deoxy-D-arabino-heptonate 7-phosphate. Phosphoenolpyruvate + D-Erythrose 4-phosphate + H2O <=> 2-Dehydro-3-deoxy-D-arabino-heptonate 7-phosphate + Orthophosphate (R01826, EC 2.5.1.54). Catalysed by 3-deoxy-7-phosphoheptulonate synthase: L2Z93_001436.
2. 2-Dehydro-3-deoxy-D-arabino-heptonate 7-phosphate => 3-Dehydroquinate. 2-Dehydro-3-deoxy-D-arabino-heptonate 7-phosphate <=> 3-Dehydroquinate + Orthophosphate (R03083, EC 4.2.3.4). Catalysed by 3-dehydroquinate synthase: aroB (L2Z93_002215).
3. 3-Dehydroquinate => 3-Dehydroshikimate. 3-Dehydroquinate <=> 3-Dehydroshikimate + H2O (R03084, EC 4.2.1.10). Catalysed by 3-dehydroquinate dehydratase II: aroQ (L2Z93_002210).
4. 3-Dehydroshikimate => Shikimate. Reaction R02413.
5. Shikimate => Shikimate 3-phosphate. Reaction R02412.
6. Shikimate 3-phosphate => 5-O-(1-Carboxyvinyl)-3-phosphoshikimate. Phosphoenolpyruvate + Shikimate 3-phosphate <=> Orthophosphate + 5-O-(1-Carboxyvinyl)-3-phosphoshikimate (R03460, EC 2.5.1.19). Catalysed by 3-phosphoshikimate 1-carboxyvinyltransferase: aroA (L2Z93_002976).
7. 5-O-(1-Carboxyvinyl)-3-phosphoshikimate => Chorismate. 5-O-(1-Carboxyvinyl)-3-phosphoshikimate <=> Chorismate + Orthophosphate (R01714, EC 4.2.3.5). Catalysed by chorismate synthase: aroC (L2Z93_002219).

## Ornithine biosynthesis, glutamate => ornithine (module M00028, complete in this genome)
1. L-Glutamate => N-Acetyl-L-glutamate. Acetyl-CoA + L-Glutamate <=> CoA + N-Acetyl-L-glutamate (R00259, EC 2.3.1.1). Catalysed by amino-acid N-acetyltransferase: L2Z93_002374; glutamate N-acetyltransferase / amino-acid N-acetyltransferase: argJ (L2Z93_001957).
2. N-Acetyl-L-glutamate => N-Acetyl-L-glutamate 5-phosphate. ATP + N-Acetyl-L-glutamate <=> ADP + N-Acetyl-L-glutamate 5-phosphate (R02649, EC 2.7.2.8). Catalysed by acetylglutamate kinase: argB (L2Z93_001956).
3. N-Acetyl-L-glutamate 5-phosphate => N-Acetyl-L-glutamate 5-semialdehyde. N-Acetyl-L-glutamate 5-semialdehyde + Orthophosphate + NADP+ <=> N-Acetyl-L-glutamate 5-phosphate + NADPH + H+ (R03443, EC 1.2.1.38). Catalysed by N-acetyl-gamma-glutamyl-phosphate reductase: argC (L2Z93_001958).
4. N-Acetyl-L-glutamate 5-semialdehyde => N-Acetylornithine. N-Acetylornithine + 2-Oxoglutarate <=> N-Acetyl-L-glutamate 5-semialdehyde + L-Glutamate (R02283, EC 2.6.1.11). Catalysed by acetylornithine/N-succinyldiaminopimelate aminotransferase: L2Z93_001955.
5. N-Acetylornithine => L-Ornithine. N-Acetylornithine + L-Glutamate <=> L-Ornithine + N-Acetyl-L-glutamate (R02282, EC 2.3.1.35). Catalysed by glutamate N-acetyltransferase / amino-acid N-acetyltransferase: argJ.

## Glycolysis, core module involving three-carbon compounds (module M00002, complete in this genome)
1. Glycerone phosphate <=> D-Glyceraldehyde 3-phosphate. D-Glyceraldehyde 3-phosphate <=> Glycerone phosphate (R01015, EC 5.3.1.1). Catalysed by triosephosphate isomerase (TIM): tpiA (L2Z93_002160).
2. D-Glyceraldehyde 3-phosphate <=> 3-Phospho-D-glyceroyl phosphate. D-Glyceraldehyde 3-phosphate + Orthophosphate + NAD+ <=> 3-Phospho-D-glyceroyl phosphate + NADH + H+ (R01061, EC 1.2.1.12). Catalysed by glyceraldehyde 3-phosphate dehydrogenase (phosphorylating): gap (L2Z93_002162).
3. 3-Phospho-D-glyceroyl phosphate <=> 3-Phospho-D-glycerate. ATP + 3-Phospho-D-glycerate <=> ADP + 3-Phospho-D-glyceroyl phosphate (R01512, EC 2.7.2.3). Catalysed by phosphoglycerate kinase: L2Z93_002161.
4. 3-Phospho-D-glycerate <=> 2-Phospho-D-glycerate. 2-Phospho-D-glycerate <=> 3-Phospho-D-glycerate (R01518, EC 5.4.2.11). Catalysed by 2,3-bisphosphoglycerate-dependent phosphoglycerate mutase: L2Z93_003390.
5. 2-Phospho-D-glycerate <=> Phosphoenolpyruvate. 2-Phospho-D-glycerate <=> Phosphoenolpyruvate + H2O (R00658, EC 4.2.1.11). Catalysed by enolase 1/2/3: eno (L2Z93_000753).
6. Phosphoenolpyruvate => Pyruvate. Reaction R00200.

## Serine biosynthesis, glycerate-3P => serine (module M00020, complete in this genome)
1. 3-Phospho-D-glycerate <=> 3-Phosphonooxypyruvate. 3-Phospho-D-glycerate + NAD+ <=> 3-Phosphonooxypyruvate + NADH + H+ (R01513, EC 1.1.1.95). Catalysed by D-3-phosphoglycerate dehydrogenase / 2-oxoglutarate reductase: serA (L2Z93_001081).
2. 3-Phosphonooxypyruvate <=> O-Phospho-L-serine. O-Phospho-L-serine + 2-Oxoglutarate <=> 3-Phosphonooxypyruvate + L-Glutamate (R04173, EC 2.6.1.52). Catalysed by phosphoserine aminotransferase: serC (L2Z93_000615).
3. O-Phospho-L-serine => L-Serine. O-Phospho-L-serine + H2O <=> L-Serine + Orthophosphate (R00582, EC 3.1.3.3). Catalysed by phosphoserine phosphatase: serB (L2Z93_002644).

## Pentose phosphate pathway, non-oxidative phase, fructose-6P => ribose-5P (module M00007, complete in this genome)
1. D-Fructose 6-phosphate + D-Glyceraldehyde 3-phosphate <=> D-Erythrose 4-phosphate + D-Xylulose 5-phosphate. Reaction R01067.
2. D-Erythrose 4-phosphate + D-Fructose 6-phosphate <=> Sedoheptulose 7-phosphate + D-Glyceraldehyde 3-phosphate. Sedoheptulose 7-phosphate + D-Glyceraldehyde 3-phosphate <=> D-Erythrose 4-phosphate + D-Fructose 6-phosphate (R08575, EC 2.2.1.2). Catalysed by transaldolase: tal (L2Z93_002153).
3. Sedoheptulose 7-phosphate + D-Glyceraldehyde 3-phosphate <=> D-Ribose 5-phosphate + D-Xylulose 5-phosphate. Reaction R01641.
4. D-Xylulose 5-phosphate <=> D-Ribulose 5-phosphate. D-Ribulose 5-phosphate <=> D-Xylulose 5-phosphate (R01529, EC 5.1.3.1). Catalysed by ribulose-phosphate 3-epimerase: rpe (L2Z93_002177).
5. D-Ribulose 5-phosphate <=> D-Ribose 5-phosphate. D-Ribose 5-phosphate <=> D-Ribulose 5-phosphate (R01056, EC 5.3.1.6). Catalysed by ribose 5-phosphate isomerase B: L2Z93_002538.

## Arginine biosynthesis, ornithine => arginine (module M00844, complete in this genome)
1. Carbamoyl phosphate + L-Ornithine => L-Citrulline. Carbamoyl phosphate + L-Ornithine <=> Orthophosphate + L-Citrulline (R01398, EC 2.1.3.3). Catalysed by ornithine carbamoyltransferase: L2Z93_001302, argF (L2Z93_001954).
2. L-Citrulline + L-Aspartate => N-(L-Arginino)succinate. ATP + L-Citrulline + L-Aspartate <=> AMP + Diphosphate + N-(L-Arginino)succinate (R01954, EC 6.3.4.5). Catalysed by argininosuccinate synthase: L2Z93_001952.
3. N-(L-Arginino)succinate => L-Arginine + Fumarate. N-(L-Arginino)succinate <=> Fumarate + L-Arginine (R01086, EC 4.3.2.1). Catalysed by argininosuccinate lyase: argH (L2Z93_001951).

## Cysteine biosynthesis, serine => cysteine (module M00021, complete in this genome)
1. L-Serine => O-Acetyl-L-serine. L-Serine + Acetyl-CoA <=> O-Acetyl-L-serine + CoA (R00586, EC 2.3.1.30). Catalysed by serine O-acetyltransferase: cysE (L2Z93_002439).
2. O-Acetyl-L-serine + Hydrogen sulfide => L-Cysteine. O-Acetyl-L-serine + Hydrogen sulfide <=> L-Cysteine + Acetate (R00897, EC 2.5.1.47). Catalysed by cysteine synthase: cysK (L2Z93_002438).

## Cysteine biosynthesis, homocysteine + serine => cysteine (module M00338, complete in this genome)
1. L-Serine + L-Homocysteine => L-Cystathionine. L-Serine + L-Homocysteine <=> L-Cystathionine + H2O (R01290, EC 4.2.1.22). Catalysed by cystathionine beta-synthase: L2Z93_000787.
2. L-Cystathionine => L-Cysteine. L-Cystathionine + H2O <=> L-Cysteine + Ammonia + 2-Oxobutanoate (R01001, EC 4.4.1.1). Catalysed by cystathionine gamma-lyase: L2Z93_001102.

## Proline biosynthesis, glutamate => proline (module M00015, complete in this genome)
1. L-Glutamate => L-Glutamyl 5-phosphate. ATP + L-Glutamate <=> ADP + L-Glutamyl 5-phosphate (R00239, EC 2.7.2.11). Catalysed by glutamate 5-kinase: proB (L2Z93_002469).
2. L-Glutamyl 5-phosphate => L-Glutamate 5-semialdehyde. Reaction R03313.
3. L-Glutamate 5-semialdehyde => (S)-1-Pyrroline-5-carboxylate. L-Glutamate 5-semialdehyde <=> (S)-1-Pyrroline-5-carboxylate + H2O (R03314). Non-enzymatic.
4. (S)-1-Pyrroline-5-carboxylate => L-Proline. L-Proline + NADP+ <=> (S)-1-Pyrroline-5-carboxylate + NADPH + H+ (R01251, EC 1.5.1.2). Catalysed by pyrroline-5-carboxylate reductase: proC (L2Z93_003383).

## Tryptophan biosynthesis, chorismate => tryptophan (module M00023, partly present)
1. Chorismate => Anthranilate. Chorismate + Ammonia <=> Anthranilate + Pyruvate + H2O (R00985, EC 4.1.3.27). Catalysed by anthranilate synthase component I: L2Z93_002041. Alternatively: Chorismate + L-Glutamine <=> Anthranilate + Pyruvate + L-Glutamate (R00986, EC 4.1.3.27). Catalysed by anthranilate synthase component I: L2Z93_002041.
2. Anthranilate => N-(5-Phospho-D-ribosyl)anthranilate. N-(5-Phospho-D-ribosyl)anthranilate + Diphosphate <=> Anthranilate + 5-Phospho-alpha-D-ribose 1-diphosphate (R01073, EC 2.4.2.18). Catalysed by anthranilate phosphoribosyltransferase: trpD (L2Z93_001413).
3. N-(5-Phospho-D-ribosyl)anthranilate <=> 1-(2-Carboxyphenylamino)-1-deoxy-D-ribulose 5-phosphate (R03509, EC 5.3.1.24). Catalysed by phosphoribosyl isomerase A: priA.
4. 1-(2-Carboxyphenylamino)-1-deoxy-D-ribulose 5-phosphate => Indoleglycerol phosphate. 1-(2-Carboxyphenylamino)-1-deoxy-D-ribulose 5-phosphate <=> Indoleglycerol phosphate + CO2 + H2O (R03508, EC 4.1.1.48). Catalysed by indole-3-glycerol phosphate synthase: trpC (L2Z93_002039).
5. Indoleglycerol phosphate => L-Tryptophan. L-Serine + Indoleglycerol phosphate <=> L-Tryptophan + D-Glyceraldehyde 3-phosphate + H2O (R02722, EC 4.2.1.20). Catalysed by tryptophan synthase alpha chain: trpA (L2Z93_002037); tryptophan synthase beta chain: trpB (L2Z93_002038).

## Methionine biosynthesis, aspartate => homoserine => methionine (module M00017, partly present)
1. L-Aspartate => 4-Phospho-L-aspartate. Reaction R00480.
2. 4-Phospho-L-aspartate => L-Aspartate 4-semialdehyde. Reaction R02291 (L2Z93_000230), as in step 2 of module M00016.
3. L-Aspartate 4-semialdehyde => L-Homoserine. Reaction R01773 or R01775.
4. L-Homoserine => O-Succinyl-L-homoserine. Succinyl-CoA + L-Homoserine <=> CoA + O-Succinyl-L-homoserine (R01777, EC 2.3.1.46). Catalysed by homoserine O-acetyltransferase/O-succinyltransferase: L2Z93_003074.
5. O-Succinyl-L-homoserine => L-Cystathionine. Reaction R03260.
6. From the product of step 3: L-Homoserine => O-Phospho-L-homoserine. ATP + L-Homoserine <=> ADP + O-Phospho-L-homoserine (R01771, EC 2.7.1.39). Catalysed by homoserine kinase: thrB (L2Z93_000993).
7. O-Phospho-L-homoserine => L-Cystathionine. Reaction R13363.
8. L-Cystathionine => L-Homocysteine. L-Cystathionine + H2O <=> L-Homocysteine + Ammonia + Pyruvate (R01286, EC 4.4.1.13). Catalysed by cysteine-S-conjugate beta-lyase: L2Z93_001748.
9. L-Homocysteine => L-Methionine. 5-Methyltetrahydrofolate + L-Homocysteine <=> Tetrahydrofolate + L-Methionine (R00946, EC 2.1.1.13). Catalysed by 5-methyltetrahydrofolate--homocysteine methyltransferase: metH (L2Z93_001539). Alternatively: 5-Methyltetrahydropteroyltri-L-glutamate + L-Homocysteine <=> Tetrahydropteroyltri-L-glutamate + L-Methionine (R04405, EC 2.1.1.14). Catalysed by 5-methyltetrahydropteroyltriglutamate--homocysteine methyltransferase: metE (L2Z93_002433).

## Formaldehyde assimilation, ribulose monophosphate pathway (module M00345, partly present)
1. D-Ribulose 5-phosphate + Formaldehyde <=> D-arabino-Hex-3-ulose 6-phosphate. Reaction R05338.
2. D-arabino-Hex-3-ulose 6-phosphate <=> D-Fructose 6-phosphate. Reaction R05339.
3. D-Fructose 6-phosphate <=> D-Fructose 1,6-bisphosphate. ATP + D-Fructose 6-phosphate <=> ADP + D-Fructose 1,6-bisphosphate (R00756, EC 2.7.1.11). Catalysed by 6-phosphofructokinase 1: L2Z93_001873.
4. D-Fructose 1,6-bisphosphate <=> D-Glyceraldehyde 3-phosphate. D-Fructose 1,6-bisphosphate <=> Glycerone phosphate + D-Glyceraldehyde 3-phosphate (R01068, EC 4.1.2.13). Catalysed by fructose-bisphosphate aldolase, class II: fbaA (L2Z93_003502).

## Further reactions
  L-Threonine => 2-Oxobutanoate. L-Threonine <=> 2-Oxobutanoate + Ammonia (R00996, EC 4.3.1.19). Catalysed by threonine dehydratase: ilvA (L2Z93_002083).
  L-Methionine => S-Adenosyl-L-methionine. Orthophosphate + Diphosphate + S-Adenosyl-L-methionine <=> ATP + L-Methionine + H2O (R00177, EC 2.5.1.6). Catalysed by S-adenosylmethionine synthetase: metK (L2Z93_002191).
  O-Phospho-L-homoserine => L-Threonine. O-Phospho-L-homoserine + H2O <=> L-Threonine + Orthophosphate (R01466, EC 4.2.3.1). Catalysed by threonine synthase: thrC (L2Z93_000992).
  (R)-2-Methylmalate => 2-Methylmaleate. (R)-2-Methylmalate <=> 2-Methylmaleate + H2O (R03896, EC 4.2.1.35). Catalysed by 3-isopropylmalate/(R)-2-methylmalate dehydratase large subunit: leuC (L2Z93_001095); 3-isopropylmalate/(R)-2-methylmalate dehydratase small subunit: leuD (L2Z93_001096).
  2-Methylmaleate => D-erythro-3-Methylmalate. 2-Methylmaleate + H2O <=> D-erythro-3-Methylmalate (R03898, EC 4.2.1.35). Catalysed by 3-isopropylmalate/(R)-2-methylmalate dehydratase large subunit: leuC; 3-isopropylmalate/(R)-2-methylmalate dehydratase small subunit: leuD.
  Prephenate => Phenylpyruvate. Prephenate <=> Phenylpyruvate + H2O + CO2 (R01373, EC 4.2.1.51). Catalysed by prephenate dehydratase: pheA (L2Z93_000071).
  Phenylpyruvate => L-Phenylalanine. L-Phenylalanine + 2-Oxoglutarate <=> Phenylpyruvate + L-Glutamate (R00694, EC 2.6.1.9). Catalysed by histidinol-phosphate aminotransferase: L2Z93_000131, L2Z93_002054.
  3-(4-Hydroxyphenyl)pyruvate => L-Tyrosine. L-Tyrosine + 2-Oxoglutarate <=> 3-(4-Hydroxyphenyl)pyruvate + L-Glutamate (R00734, EC 2.6.1.9). Catalysed by histidinol-phosphate aminotransferase: L2Z93_000131, L2Z93_002054.
  L-Arogenate => L-Phenylalanine. L-Arogenate <=> L-Phenylalanine + H2O + CO2 (R00691, EC 4.2.1.51). Catalysed by prephenate dehydratase: pheA.
  3-Methyl-2-oxobutanoic acid => alpha-Isopropylmalate. alpha-Isopropylmalate + CoA <=> Acetyl-CoA + 3-Methyl-2-oxobutanoic acid + H2O (R01213, EC 2.3.3.13). Catalysed by 2-isopropylmalate synthase: leuA (L2Z93_000227).
  alpha-Isopropylmalate => (2R,3S)-3-Isopropylmalate. (2R,3S)-3-Isopropylmalate <=> alpha-Isopropylmalate (R10170, EC 4.2.1.33). Catalysed by 3-isopropylmalate/(R)-2-methylmalate dehydratase large subunit: leuC; 3-isopropylmalate/(R)-2-methylmalate dehydratase small subunit: leuD.
  L-Aspartate => L-Asparagine. ATP + L-Aspartate + L-Glutamine + H2O <=> AMP + Diphosphate + L-Asparagine + L-Glutamate (R00578, EC 6.3.5.4). Catalysed by asparagine synthase (glutamine-hydrolysing): asnB (L2Z93_001400).
  L-Glutamate => L-Glutamine. ATP + L-Glutamate + Ammonia <=> ADP + Orthophosphate + L-Glutamine (R00253, EC 6.3.1.2). Catalysed by glutamine synthetase: glnA (L2Z93_001369), glnA (L2Z93_001381), L2Z93_002531.
  L-Glutamine => L-Glutamate. 2 L-Glutamate + NADP+ <=> L-Glutamine + 2-Oxoglutarate + NADPH + H+ (R00114, EC 1.4.1.13). Catalysed by glutamate synthase (NADPH) large chain: gltB (L2Z93_001631), L2Z93_002180; glutamate synthase (NADPH) small chain: L2Z93_001632.
  L-Serine => Pyruvate. L-Serine <=> Pyruvate + Ammonia (R00220, EC 4.3.1.19). Catalysed by threonine dehydratase: ilvA.
  2-Oxoglutarate <=> L-Glutamate. L-Alanine + 2-Oxoglutarate <=> Pyruvate + L-Glutamate (R00258, EC 2.6.1.2). Catalysed by alanine-synthesizing transaminase: L2Z93_003543.
  (S)-1-Pyrroline-5-carboxylate => L-Proline. L-Proline + NAD+ <=> (S)-1-Pyrroline-5-carboxylate + NADH + H+ (R01248, EC 1.5.1.2). Catalysed by pyrroline-5-carboxylate reductase: proC.
  O-Phospho-L-serine => L-Cysteine. O-Phospho-L-serine + Hydrogen sulfide <=> L-Cysteine + Orthophosphate (R07274, EC 2.5.1.47). Catalysed by cysteine synthase: cysK.
  L-Histidinol => L-Histidine. L-Histidinol + 2 NAD+ + H2O <=> L-Histidine + 2 NADH + 2 H+ (R01158, EC 1.1.1.23). Catalysed by histidinol dehydrogenase: hisD.
  L-Leucine <=> 4-Methyl-2-oxopentanoate. L-Leucine + 2-Oxoglutarate <=> 4-Methyl-2-oxopentanoate + L-Glutamate (R01090, EC 2.6.1.42). Catalysed by branched-chain amino acid aminotransferase: L2Z93_001391.

## Modules complete in this genome
  Valine/isoleucine biosynthesis, pyruvate => valine / 2-oxobutanoate => isoleucine (M00019)
  Serine biosynthesis, glycerate-3P => serine (M00020)
  Cysteine biosynthesis, serine => cysteine (M00021)
  Shikimate pathway, phosphoenolpyruvate + erythrose-4P => chorismate (M00022)
  Histidine biosynthesis, PRPP => histidine (M00026)
  Ornithine biosynthesis, glutamate => ornithine (M00028)
  Cysteine biosynthesis, homocysteine + serine => cysteine (M00338)
  Glycolysis, core module involving three-carbon compounds (M00002)
  Pentose phosphate pathway, non-oxidative phase, fructose-6P => ribose-5P (M00007)
  Proline biosynthesis, glutamate => proline (M00015)
  Lysine biosynthesis, succinyl-DAP pathway, aspartate => lysine (M00016)
  Isoleucine biosynthesis, threonine => 2-oxobutanoate => isoleucine (M00570)
  Leucine biosynthesis, 2-oxoisovalerate => 2-oxoisocaproate (M00432)
  Arginine biosynthesis, ornithine => arginine (M00844)
